One subsystem of Gut microbiome atlas model msp_0482, a genome-scale metabolic model of Mitsuokella multacida (metagenomic species pangenome msp_0482): 7 reactions.
The model file names no subsystems; reactions are grouped by the subsystem or pathway that their identifiers have in BiGG, VMH, KEGG or MetaCyc, so a group may be only a fragment of its pathway.

- Coenzyme F420 + H2 -> Reduced coenzyme F420 in the cytosol. Hydrogen:(acceptor) oxidoreductase (EC 1.12.98.1), no gene assigned.
- H2O + CO + Oxidizedferredoxin <-> CO2 + 3 H+ + Reducedferredoxin in the cytosol. carbon-monoxide,water:ferredoxin oxidoreductase (EC 1.2.7.4), no gene assigned.
- H2O + Formylmethanofuran <-> Formate + Methanofuran in the cytosol. rxn07849 (EC 1.2.99.5), no gene assigned.
- NADP + Formate -> NADPH + CO2 in the cytosol. Formate:NADP+ oxidoreductase (EC 1.2.1.43), no gene assigned.
- ATP + D-fructose-6-phosphate -> ADP + D-fructose-1,6-bisphosphate in the cytosol. ATP:D-fructose-6-phosphate 1-phosphotransferase (EC 2.7.1.11), no gene assigned.
- H2O + D-fructose-1,6-bisphosphate -> Phosphate + H+ + D-fructose-6-phosphate in the cytosol. D-Fructose-1,6-bisphosphate 1-phosphohydrolase (EC 3.1.3.11), no gene assigned.
- D-fructose-1,6-bisphosphate <-> Glycerone-phosphate + Glyceraldehyde3-phosphate in the cytosol. D-Fructose-1,6-bisphosphate D-glyceraldehyde-3-phosphate-lyase (EC 4.1.2.13), no gene assigned.

Subsystem: Methane metabolism